Inorganic Ion Transport and Metabolism in Pantoea dispersa
Subsystem of Pantoea.dispersa_7_model (LanCong07/maize), a genome-scale metabolic model of Pantoea dispersa. It holds 5 reactions and 2 genes.
The model file names no subsystems; reactions are grouped by the subsystem or pathway that their identifiers have in BiGG, VMH, KEGG or MetaCyc, so a group may be only a fragment of its pathway.

- ATP [cytosol] + H2O [cytosol] + Magnesium [periplasm] => ADP [cytosol] + H+ [cytosol] + Magnesium [cytosol] + Phosphate [cytosol]. Magnesium (Mg+2) ABC transporter (ubtake, periplasm) (EC 3.6.3.2), encoded by bin1_fa_3.
- H+ [periplasm] + Potassium [periplasm] => H+ [cytosol] + Potassium [cytosol]. Potassium transport in via proton symport (periplasm), encoded by bin1_fa_7.
- H+ [periplasm] + Potassium [cytosol] => H+ [cytosol] + Potassium [periplasm]. Potassium transport out via proton antiport (periplasm), no gene assigned.
- H+ [periplasm] + Nickel [cytosol] => H+ [cytosol] + Nickel [periplasm]. Nickle (Ni+2) transport out via proton antiport (periplasm), no gene assigned.
- ATP [cytosol] + H2O [cytosol] + Nickel [periplasm] => ADP [cytosol] + H+ [cytosol] + Nickel [cytosol] + Phosphate [cytosol]. Nickel transport via ABC system (uptake, periplasm) (EC 3.6.3.24), encoded by bin1_fa_3.